Path2Models BMID000000142282: Biosynthesis of unsaturated fatty acids
Organism: Streptococcus thermophilus (strain ND03)
5 reactions and 4 genes.
The model assigns no subsystems; reactions are grouped by the KEGG pathway of their KEGG reaction, so a group may be only a fragment of its pathway. Arrows are two-way because the pipeline did not curate directions.

1. R07764 (MNXR148_i), EC 4.2.1.134
   H2O + (2E)-Octadecenoyl-[acp] ⇌ 3-Hydroxyoctadecanoyl-[acp]  (intracellular)
   Genes: STND_0381

2. R07763 (MNXR192_i), EC 1.1.1.100
   H(+) + 3-Oxostearoyl-[acp] + NADPH ⇌ 3-Hydroxyoctadecanoyl-[acp] + NADP(+)  (intracellular)
   Genes: STND_0378

3. R07759 (MNXR60504_i), EC 1.1.1.-, 1.1.1.211, 1.1.1.330
   H(+) + 3-oxooctadecanoyl-CoA(4-) + NADPH ⇌ 3-hydroxyoctadecanoyl-CoA(4-) + NADP(+)  (intracellular)
   Genes: STND_0378

4. R07762 (MNXR36453_i), EC 2.3.1.179, 2.3.1.199, 2.3.1.41
   CO(2) + 3-Oxostearoyl-[acp] + holo-[acyl-carrier protein] ⇌ carboxyacetyl-[acyl-carrier protein] + palmitoyl-[acyl-carrier protein]  (intracellular)
   Genes: STND_0379

5. R07765 (MNXR1839_i), EC 1.3.1.93
   H(+) + NADH(2-) + (2E)-Octadecenoyl-[acp] ⇌ Octadecanoyl-[acyl-carrier protein] + NAD(+)  (intracellular)
   Genes: STND_0376